Glycine, serine and threonine metabolism in an organism or community that the file does not name
Subsystem of SRR9220228.asm1 (Gibbons-Lab/2021_microbiome_course_data), a genome-scale metabolic model of an organism or community that the file does not name. It holds 8 reactions and 14 genes.
The model file names no subsystems; reactions are grouped by the subsystem or pathway that their identifiers have in BiGG, VMH, KEGG or MetaCyc, so a group may be only a fragment of its pathway.

1. CHOLD3
   Choline + NADP+ -> Betaine aldehyde + H+ + NADPH  (cytosol)
   Genes: k141_184_36 or k141_219_23

2. BEF
   Betaine aldehyde + FAD + H2O -> FADH2 + Glycine betaine + H+  (cytosol)
   Genes: k141_454_59

3. Betaine-aldehyde dehydrogenase (BETALDHx), EC 1.2.1.8
   Betaine aldehyde + H2O + NAD+ -> Glycine betaine + 2 H+ + NADH  (cytosol)
   Genes: k141_425_42 or k141_454_58

4. DABAAT, EC 2.6.1.76
   L-2,4-Diaminobutanoate + 2-Oxoglutarate + H+ -> L-Aspartate 4-semialdehyde + L-Glutamate  (cytosol)
   Genes: k141_485_184

5. Glycine-cleavage complex (GCCa), EC 1.4.4.2
   Glycine + H+ + Lipoylprotein S2X -> S Aminomethyldihydrolipoylprotein CH6NS2X + CO2  (cytosol)
   Genes: k141_485_5 or (k141_485_5 and k141_485_6) or (k141_485_5 and k141_485_7) or (k141_412_77 and k141_485_5 and k141_485_6)

6. 2-Oxobutanoate dehydrogenase, cytosolic (OBDHc)
   2-Oxobutanoate + CoA + NAD+ -> CO2 + NADH + Propanoyl-CoA  (cytosol)
   Genes: (k141_412_77 and k141_412_78) or (k141_412_78 and k141_454_65)

7. Serine racemase (SERR), EC 5.1.1.10, 5.1.1.18
   L-Serine <-> D-Serine  (cytosol)
   Genes: k141_496_249

8. L-serine ammonia-lyase (SER_AL), EC 4.3.1.15, 4.3.1.17, 4.3.1.19
   L-Serine -> H+ + Ammonia + Pyruvate  (cytosol)
   Genes: k141_126_8

Genes: k141_454_59, k141_425_42, k141_454_58, k141_184_36, k141_219_23, k141_485_184, k141_485_5, k141_485_6, k141_485_7, k141_412_77, k141_412_78, k141_454_65, k141_496_249, k141_126_8